Porphyrin and chlorophyll metabolism in Lactobacillus sp. UBA5804
Subsystem of Lactobacillus sp. UBA5804 (Tjmoutinho/Lactobacillus), a genome-scale metabolic model of Lactobacillus sp. UBA5804. It holds 23 reactions and 4 genes.
The model file names no subsystems; reactions are grouped by the subsystem or pathway that their identifiers have in BiGG, VMH, KEGG or MetaCyc, so a group may be only a fragment of its pathway.

1. Nicotinate-nucleotide:dimethylbenzimidazole phospho-D-ribosyltransferase, EC 2.4.2.21
   Nicotinate ribonucleotide + Dimethylbenzimidazole => H+ + Niacin + alpha-Ribazole 5'-phosphate  (cytosol)

2. alpha-ribazole 5-phosphate phosphatase, EC 3.1.3.73
   H2O + alpha-Ribazole 5'-phosphate => Phosphate + alpha-Ribazole  (cytosol)

3. Adenosylcobalamin 5'-phosphate synthase, EC 2.7.8.26
   alpha-Ribazole + Adenosylcobinamide-GDP => H+ + GMP + Calomide  (cytosol)

4. precorrin-6A reductase, EC 1.3.1.54
   NADP + Cobalt-precorrin 6B => NADPH + H+ + Cobalt-precorrin 6  (cytosol)

5. ATP:cobinamide Cobeta-adenosyltransferase, EC 2.5.1.17
   ATP + H+ + Cobinamide => Triphosphate + Adenosyl cobinamide  (cytosol)

6. ATP:cob(I)yrinic acid-a,c-diamide Cobeta-adenosyltransferase, EC 2.5.1.17
   Triphosphate + Adenosyl cobyrinate diamide => ATP + H+ + Cob(I)yrinate diamide  (cytosol)

7. Adenosyl cobinamide kinase, EC 2.7.1.156
   ATP + Adenosyl cobinamide => ADP + H+ + Adenosyl cobinamide phosphate  (cytosol)

8. Adenosyl cobinamide phosphate guanyltransferase, EC 2.7.7.62
   GTP + Adenosyl cobinamide phosphate => PPi + H+ + Adenosylcobinamide-GDP  (cytosol)

9. adenosylcobyric acid:(R)-1-aminopropan-2-ol ligase (ADP-forming), EC 6.3.1.10
   ADP + Phosphate + H+ + Adenosyl cobinamide => ATP + 1-Aminopropan-2-ol + Adenosylcobyric acid  (cytosol)

10. adenosylcobyric acid synthase (glutamine-hydrolysing), EC 6.3.5.10
   4 ADP + 4 Phosphate + 4 L-Glutamate + 4 H+ + Adenosylcobyric acid => 4 H2O + 4 ATP + 4 L-Glutamine + Adenosyl cobyrinate diamide  (cytosol)

11. cobyrinate:L-glutamine amido-ligase (ADP-forming), EC 6.3.5.11
   2 H2O + 2 ATP + 2 L-Glutamine + Cobyrinate <=> 2 ADP + 2 Phosphate + 2 L-Glutamate + 2 H+ + Cob(II)yrinate diamide  (cytosol)
   Genes: 1946728_._3_._peg_._1093 or 1946728_._3_._peg_._1096

12. Fe(II):oxygen oxidoreductase, EC 1.16.3.1
   2 H2O + 4 fe3 => O2 + 4 H+ + 4 Fe2+  (cytosol)

13. protoheme ferro-lyase (protoporphyrin-forming), EC 4.99.1.1
   Protoporphyrin + Fe2+ <=> Heme + 2 H+  (cytosol)
   Genes: 1946728_._3_._peg_._782 or 1946728_._3_._peg_._784

14. S-Adenosyl-L-methionine:uroporphyrin-III C-methyltransferase, EC 4.99.1.4
   Sirohydrochlorin + Fe2+ => 2 H+ + Siroheme  (cytosol)

15. precorrin-8X methylmutase, EC 5.4.1.2, 5.4.99.60
   Cobyrinate => 2 H+ + Cobalt-precorrin 8  (cytosol)

16. sirohydrochlorin cobalt-lyase, EC 4.99.1.3
   2 H+ + Cobalt-precorrin 2 => Co2+ + Sirohydrochlorin  (cytosol)

17. Protoporphyrinogen-IX:oxygen oxidoreductase, EC 1.3.3.4
   6 H2O + 2 Protoporphyrin => 3 O2 + 2 ProtoporphyrinogenIX  (cytosol)

18. Coproporphyrinogen:oxygen oxidoreductase(decarboxylating), EC 1.3.3.3
   2 H2O + 2 CO2 + ProtoporphyrinogenIX => O2 + 2 H+ + CoproporphyrinogenIII  (cytosol)

19. Uroporphyrinogen-III carboxy-lyase, EC 4.1.1.37
   4 CO2 + CoproporphyrinogenIII => 4 H+ + UroporphyrinogenIII  (cytosol)

20. S-Adenosyl-L-methionine:uroporphyrin-III C-methyltransferase, EC 2.1.1.107
   2 S-Adenosyl-L-methionine + UroporphyrinogenIII => 2 S-Adenosyl-homocysteine + H+ + Precorrin 2  (cytosol)

21. cobalt-precorrin-4 methyltransferase, EC 2.1.1.133
   S-Adenosyl-homocysteine + H+ + Cobalt-precorrin 5 => S-Adenosyl-L-methionine + Cobalt-precorrin 4  (cytosol)

22. precorrin-3B C17-methyltransferase, EC 2.1.1.131
   S-Adenosyl-homocysteine + Cobalt-precorrin 4 => S-Adenosyl-L-methionine + Cobalt-precorrin 3  (cytosol)

23. S-Adenosyl-L-methionine:uroporphyrin-III C-methyltransferase, EC 1.3.1.76
   NAD + Precorrin 2 => NADH + 2 H+ + Sirohydrochlorin  (cytosol)

Genes: 1946728_._3_._peg_._1093, 1946728_._3_._peg_._1096, 1946728_._3_._peg_._782, 1946728_._3_._peg_._784